Path2Models BMID000000141722: Caprolactam degradation
Organism: Anaerococcus prevotii (strain ATCC 9321 / DSM 20548 / JCM 6508 / PC1)
1 reaction and 4 genes.
The model assigns no subsystems; reactions are grouped by the KEGG pathway of their KEGG reaction, so a group may be only a fragment of its pathway. Arrows are two-way because the pipeline did not curate directions.

1. (S)-3-hydroxyacyl-CoA:NAD+ oxidoreductase (MNXR60328_i), EC 1.1.1.157, 1.1.1.35
   H(+) + NADH(2-) + 3-oxoadipyl-CoA(5-) <-> 3-hydroxyadipyl-CoA + NAD(+)  (intracellular)
   Genes: Apre_1169 or Apre_1176 or Apre_1352 or MetaCyc_GI6D_1413_MONOMER